One subsystem of Sc_iND750 (zenenhm85/FBA), a genome-scale metabolic model of Saccharomyces cerevisiae S288C: 16 reactions and 17 genes.

1. allantoinase reversible reaction, EC 3.5.2.5
   Allantoin + H2O <-> Allantoate + H  (cytosol)
   Genes: DAL1 [YIR027C]

2. Allantoate amidinohydrolase reversible, EC 3.5.3.4
   Allantoate + H2O <-> Ureidoglycolate + Urea  (cytosol)
   Genes: DAL2 [YIR029W]

3. Ureidoglycolate hydrolase, EC 3.5.3.19
   2 H + H2O + Ureidoglycolate <-> CO2 + Glyoxylate + 2 Ammonium  (cytosol)
   Genes: DAL3 [YIR032C]

4. histidyl tRNA synthetase mitochondrial, EC 6.1.1.21
   ATP + L Histidine + tRNA His R -> AMP + L Histidyl tRNA His + Diphosphate  (mitochondria)
   Genes: HTS1 [YPR033C]

5. phosphoribosylpyrophosphate synthetase, EC 2.7.6.1
   ATP + alpha D Ribose 5 phosphate <-> AMP + H + 5 Phospho alpha D ribose 1 diphosphate  (cytosol)
   Genes: PRS5 [YOL061W] or PRS4 [YBL068W] or PRS2 [YER099C] or PRS3 [YHL011C] or PRS1 [YKL181W]

6. ATP phosphoribosyltransferase, EC 2.4.2.17
   ATP + 5 Phospho alpha D ribose 1 diphosphate -> Diphosphate + 1 5 Phosphoribosyl ATP  (cytosol)
   Genes: HIS1 [YER055C]

7. phosphoribosyl ATP pyrophosphatase, EC 3.6.1.31
   H2O + 1 5 Phosphoribosyl ATP -> H + Diphosphate + 1 5 Phosphoribosyl AMP  (cytosol)
   Genes: HIS4 [YCL030C]

8. phosphoribosyl AMP cyclohydrolase, EC 3.5.4.19
   H2O + 1 5 Phosphoribosyl AMP -> 1 5 Phosphoribosyl 5 5 phosphoribosylamino methylideneaminoimidazole 4 carboxamide  (cytosol)
   Genes: HIS4 [YCL030C]

9. 1 5 phosphoribosyl 5 5 phosphoribosylamino methylideneamino imidazole 4 carboxamide isomerase irreversible, EC 5.3.1.16
   1 5 Phosphoribosyl 5 5 phosphoribosylamino methylideneaminoimidazole 4 carboxamide -> 5 5 phospho 1 deoxyribulos 1 ylamino methylideneamino 1 5 phosphoribosyl imidazole 4 carboxamide  (cytosol)
   Genes: HIS6 [YIL020C]

10. Imidazole glycerol 3 phosphate synthase, EC 2.4.2.-, 4.1.3.-, 4.3.2.
   L Glutamine + 5 5 phospho 1 deoxyribulos 1 ylamino methylideneamino 1 5 phosphoribosyl imidazole 4 carboxamide -> 5 Amino 1 5 Phospho D ribosyl imidazole 4 carboxamide + D erythro 1 Imidazol 4 yl glycerol 3 phosphate + L Glutamate + H  (cytosol)
   Genes: HIS7 [YBR248C]

11. imidazoleglycerol phosphate dehydratase, EC 4.2.1.19
   D erythro 1 Imidazol 4 yl glycerol 3 phosphate -> H2O + 3 Imidazol 4 yl 2 oxopropyl phosphate  (cytosol)
   Genes: HIS3 [YOR202W]

12. histidinol phosphate transaminase, EC 2.6.1.9
   L Glutamate + 3 Imidazol 4 yl 2 oxopropyl phosphate -> 2 Oxoglutarate + L Histidinol phosphate  (cytosol)
   Genes: HIS5 [YIL116W]

13. histidinol phosphatase, EC 3.1.3.15
   H2O + L Histidinol phosphate -> L Histidinol + Phosphate  (cytosol)
   Genes: HIS2 [YFR025C]

14. histidinol dehydrogenase, EC 1.1.1.23
   H2O + L Histidinol + 2 NAD+ -> 3 H + L Histidine + 2 Nicotinamide adenine dinucleotide reduced  (cytosol)
   Genes: HIS4 [YCL030C]

15. hnRNP arginine N methyltransferase, EC 2.1.1.-
   S Adenosyl L methionine + L Histidine -> N pai Methyl L histidine + S Adenosyl L homocysteine + H  (cytosol)
   Genes: HMT1 [YBR034C]

16. Histidyl tRNA synthetase, EC 6.1.1.21
   ATP + L Histidine + tRNA His R -> AMP + L Histidyl tRNA His + Diphosphate  (cytosol)
   Genes: HTS1 [YPR033C]

Subsystem: Histidine Metabolism